Chlamydomonas_reinhardtii_SEED_model (dengxiao01/model_contorl): superpathway of fatty acid biosynthesis II (plant)
Organism: Chlamydomonas reinhardtii
12 reactions and 6 genes.
The model file names no subsystems; reactions are grouped by the subsystem or pathway that their identifiers have in BiGG, VMH, KEGG or MetaCyc, so a group may be only a fragment of its pathway.

1. (3R)-3-hydroxypalmitoyl-[acyl-carrier protein] hydro-lyase (hexadec-2-enoyl-[acyl-carrier protein]-forming), EC 4.2.1.61
   O-(S-3R-hydroxyhexadecanoylpantetheine-4'-phosphoryl)-L-serine residue ⇌ H2O + H+ + (2E)-Hexadecenoyl-[acp]  (stroma_0)
   Genes: Cre03.g208050.t1.2

2. trans hexadecenoyl acp reductase d0, EC 1.3.1.9
   NADH + H+ + (2E)-Hexadecenoyl-[acp] ⇌ NAD + Palmitoyl-ACP  (stroma_0)
   Genes: Cre06.g294950.t1.1

3. fatty-acyl-ACP hydrolase, EC 3.1.2.14
   H2O + Palmitoyl-ACP ⇌ Palmitate + ACP  (stroma_0)
   Genes: unknown gene

4. 3-oxo-palmitoyl-[acyl-carrier protein] synthase, EC 2.3.1.41
   Malonyl-acyl-carrierprotein- + Myristoyl-ACP ⇌ CO2 + 3-oxohexadecanoyl-acp + ACP  (stroma_0)
   Genes: Cre11.g467723.t1.1 or Cre07.g335300.t1.2

5. 3-oxo-palmitoyl-[acyl-carrier protein] reductase, EC 1.1.1.100
   NADP + O-(S-3R-hydroxyhexadecanoylpantetheine-4'-phosphoryl)-L-serine residue ⇌ NADPH + H+ + 3-oxohexadecanoyl-acp  (stroma_0)
   Genes: Cre07.g315750.t1.2 or Cre03.g172000.t1.2

6. 3-oxo-stearoyl-[acyl-carrier protein] synthase, EC 2.3.1.41
   2 H+ + Malonyl-CoA + Palmitoyl-ACP ⇌ CoA + CO2 + 3-Oxostearoyl-[acp]  (stroma_0)
   Genes: Cre11.g467723.t1.1 or Cre07.g335300.t1.2

7. beta hydroxydecanoyl thioester dehydrase d0, EC 4.2.1.60
   (R)-3-Hydroxydecanoyl-[acyl-carrier protein] ⇌ H2O + O-(S-2E-decenoylpantetheine-4'-phosphoryl)-L-serine residue  (stroma_0)
   Genes: Cre03.g208050.t1.2

8. trans-delta2-decenoyl-[acp]-reductase, EC 1.3.1.9
   NAD + Decanoyl-ACP ⇌ NADH + H+ + O-(S-2E-decenoylpantetheine-4'-phosphoryl)-L-serine residue  (stroma_0)
   Genes: Cre06.g294950.t1.1

9. acetoacetyl-[acyl-carrier protein] reductase, EC 1.1.1.100
   NADPH + H+ + Acetoacetyl-ACP ⇌ NADP + Beta-3-hydroxybutyryl-ACPs  (stroma_0)
   Genes: Cre07.g315750.t1.2 or Cre03.g172000.t1.2

10. 3-oxo-octanoyl-[acyl-carrier protein] reductase, EC 1.1.1.100
   NADP + 3-Hydroxy-octanoyl-ACPs ⇌ NADPH + H+ + 3-oxooctanoyl-acp  (stroma_0)
   Genes: Cre07.g315750.t1.2 or Cre03.g172000.t1.2

11. crotonyl-[acp] reductase, EC 1.3.1.9
   NADH + H+ + Crotonyl-ACPs ⇌ NAD + Butyryl-ACP  (stroma_0)
   Genes: Cre06.g294950.t1.1

12. trans tetradec 2 enoyl acp reductase d0, EC 1.3.1.9
   NAD + Myristoyl-ACP ⇌ NADH + 2 H+ + (2E)-Tetradecenoyl-[acp]  (stroma_0)
   Genes: Cre06.g294950.t1.1

Genes: Cre06.g294950.t1.1, Cre03.g208050.t1.2, Cre07.g315750.t1.2, Cre03.g172000.t1.2, Cre11.g467723.t1.1, Cre07.g335300.t1.2